One subsystem of KBase model GCF_000024065.1, a genome-scale metabolic model of Jonesia denitrificans DSM 20603: 6 reactions and 4 genes.
The model file names no subsystems; reactions are grouped by the subsystem or pathway that their identifiers have in BiGG, VMH, KEGG or MetaCyc, so a group may be only a fragment of its pathway.

reaction | equation | compartment | EC | gene rule | PMID
propanoyl-CoA:formate C-propanoyltransferase | CoA + 2-Oxobutyrate <-> Formate + Propionyl-CoA | cytosol | 2.3.1.-, 2.3.1.54 | JDEN_RS07050 | -
propanoyl-CoA:phosphate propanoyltransferase | Phosphate + Propionyl-CoA <-> CoA + Propionyl phosphate | cytosol | 2.3.1.-, 2.3.1.222, 2.3.1.8 | JDEN_RS03230 | -
ATP:propanoate phosphotransferase | ATP + Propionate <-> ADP + Propionyl phosphate | cytosol | 2.7.2.1, 2.7.2.15 | JDEN_RS03225 | -
Propanoate:CoA ligase (ADP-forming) | ATP + CoA + Propionate <-> ADP + Phosphate + Propionyl-CoA | cytosol | 6.2.1.13 | JDEN_RS11190 | -
ATP:propanoate adenylyltransferase | PPi + Propionyladenylate -> ATP + Propionate | cytosol | 6.2.1.1, 6.2.1.17 | JDEN_RS11190 | -
Propionyladenylate:CoA propionyltransferase | CoA + Propionyladenylate -> AMP + H+ + Propionyl-CoA | cytosol | 6.2.1.1, 6.2.1.17 | JDEN_RS11190 | -

Genes: JDEN_RS07050, JDEN_RS03230, JDEN_RS11190, JDEN_RS03225

Subsystem: Propanoate metabolism